One carbon pool by folate in Pseudothermotoga hypogea DSM 11164 = NBRC 106472
Subsystem of KBase model GCF_000816145.1, a genome-scale metabolic model of Pseudothermotoga hypogea DSM 11164 = NBRC 106472. It holds 7 reactions and 4 genes.
The model file names no subsystems; reactions are grouped by the subsystem or pathway that their identifiers have in BiGG, VMH, KEGG or MetaCyc, so a group may be only a fragment of its pathway.

reaction | equation | compartment | EC | gene rule | PMID
5-methyltetrahydrofolate:NADP+ oxidoreductase | NADP + 5-Methyltetrahydrofolate <-> NADPH + H+ + 5-10-Methylenetetrahydrofolate | cytosol | 1.5.1.20 | AJ81_RS01650 | -
5,10-methylenetetrahydrofolate:NADP+ oxidoreductase | NADP + 5-10-Methylenetetrahydrofolate <-> NADPH + 5-10-Methenyltetrahydrofolate | cytosol | 1.5.1.5 | AJ81_RS08250 | -
5,10-Methenyltetrahydrofolate 5-hydrolase(decyclizing) | H2O + 5-10-Methenyltetrahydrofolate <-> H+ + 10-Formyltetrahydrofolate | cytosol | 3.5.4.9 | AJ81_RS08245 or AJ81_RS08250 | -
Formate:tetrahydrofolate ligase (ADP-forming) | ATP + Formate + Tetrahydrofolate <-> ADP + Phosphate + 10-Formyltetrahydrofolate | cytosol | 6.3.4.3 | AJ81_RS08245 | -
5-Formiminotetrahydrofolate ammonia-lyase (cyclizing) | NH3 + 5-10-Methenyltetrahydrofolate -> 2 H+ + 5-Formiminotetrahydrofolate | cytosol | 4.3.1.4 | AJ81_RS00560 | -
5-methyltetrahydrofolate:NAD+ oxidoreductase | NAD + 5-Methyltetrahydrofolate <-> NADH + H+ + 5-10-Methylenetetrahydrofolate | cytosol | 1.5.1.20 | AJ81_RS01650 | -
5,6,7,8-Tetrahydrofolate:NADP+ oxidoreductase | NADPH + H+ + Dihydrofolate -> NADP + Tetrahydrofolate | cytosol | 1.5.1.3 | - | -